Path2Models BMID000000140945: Carbon fixation in photosynthetic organisms
Organism: Streptococcus pyogenes M1 GAS
19 reactions and 22 genes.
The model assigns no subsystems; reactions are grouped by the KEGG pathway of their KEGG reaction, so a group may be only a fragment of its pathway. Arrows are two-way because the pipeline did not curate directions.

reaction | equation | compartment | EC | gene rule | PMID
MNXR2184_i: D-fructose-1,6-bisphosphate D-glyceraldehyde-3-phosphate-lyase (glycerone-phosphate-forming) | D-fructofuranose 1,6-bisphosphate(4-) <-> D-glyceraldehyde 3-phosphate + glycerone phosphate | intracellular | 4.1.2.13 | SPy_1889 or MetaCyc_GJ81_1552_MONOMER | -
MNXR2549_i: D-glyceraldehyde-3-phosphate:NAD+ oxidoreductase (phosphorylating) | H(+) + NADH(2-) + 3-phosphonato-D-glyceroyl phosphate(4-) <-> D-glyceraldehyde 3-phosphate + NAD(+) + phosphate | intracellular | 1.2.1.12, 1.2.1.13, 1.2.1.59 | SPy_0274 or MetaCyc_GJ81_251_MONOMER | -
MNXR5115_i: D-glyceraldehyde-3-phosphate aldose-ketose-isomerase | glycerone phosphate <-> D-glyceraldehyde 3-phosphate | intracellular | 5.3.1.1 | SPy_0613 or MetaCyc_GJ81_503_MONOMER | -
MNXR56324_i: Sedoheptulose-7-phosphate:D-glyceraldehyde-3-phosphate glycolaldehyde transferase | sedoheptulose 7-phosphate(2-) + D-glyceraldehyde 3-phosphate <-> D-xylulose 5-phosphate(2-) + D-ribose 5-phosphate | intracellular | 2.2.1.1 | SPy_1676 or MetaCyc_GJ81_1385_MONOMER | -
MNXR55894_i: D-ribose-5-phosphate aldose-ketose-isomerase | D-ribulose 5-phosphate(2-) <-> D-ribose 5-phosphate | intracellular | 5.3.1.20, 5.3.1.6 | SPy_0889 or MetaCyc_GJ81_731_MONOMER | -
MNXR4653_i: D-Ribulose-5-phosphate 3-epimerase | D-xylulose 5-phosphate(2-) <-> D-ribulose 5-phosphate(2-) | intracellular | 5.1.3.1 | SPy_0264 or MetaCyc_GJ81_242_MONOMER | -
MNXR35646_i: D-Fructose 6-phosphate:D-glyceraldehyde-3-phosphate glycolaldehyde transferase | D-xylulose 5-phosphate(2-) + D-erythrose 4-phosphate(2-) <-> D-glyceraldehyde 3-phosphate + beta-D-fructofuranose 6-phosphate(2-) | intracellular | 2.2.1.1 | SPy_1676 or MetaCyc_GJ81_1385_MONOMER | -
MNXR2550_i: D-glyceraldehyde-3-phosphate:NADP+ oxidoreductase (phosphorylating) | H(+) + 3-phosphonato-D-glyceroyl phosphate(4-) + NADPH <-> NADP(+) + D-glyceraldehyde 3-phosphate + phosphate | intracellular | 1.2.1.13, 1.2.1.59 | SPy_0274 | -
MNXR5894_i: D-Xylulose 5-phosphate D-glyceraldehyde-3-phosphate-lyase (adding phosphate; acetyl-phosphate-forming) | H2O + acetyl phosphate(2-) + D-glyceraldehyde 3-phosphate <-> D-xylulose 5-phosphate(2-) + phosphate | intracellular | 4.1.2.22, 4.1.2.9 | - | -
MNXR3471_i: (S)-Malate:NADP+ oxidoreductase(oxaloacetate-decarboxylating) | CO(2) + pyruvate + NADPH <-> NADP(+) + (S)-malate | intracellular | 1.1.1.38, 1.1.1.39, 1.1.1.40, 4.1.1.3 | SPy_1110 | -
MNXR3470_i: (S)-malate:NAD+ oxidoreductase (decarboxylating) | NAD(+) + (S)-malate <-> NADH(2-) + CO(2) + pyruvate | intracellular | 1.1.1.38, 1.1.1.39, 1.1.1.40, 4.1.1.3 | SPy_1110 or MetaCyc_GJ81_917_MONOMER | -
MNXR4381_i: phosphate:oxaloacetate carboxy-lyase (adding phosphate;phosphoenolpyruvate-forming) | H(+) + oxaloacetate + phosphate <-> CO(2) + H2O + phosphoenolpyruvate | intracellular | 4.1.1.31 | SPy_0608 | -
MNXR4383_i: ATP:oxaloacetate carboxy-lyase (transphosphorylating;phosphoenolpyruvate-forming) | CO(2) + ADP + phosphoenolpyruvate <-> ATP + oxaloacetate | intracellular | 4.1.1.49 | SPy_0608 | -
MNXR32641_i: L-Aspartate:2-oxoglutarate aminotransferase | oxaloacetate + L-glutamate <-> 2-oxoglutarate + L-aspartate(1-) | intracellular | 2.6.1.1 | SPy_1779 or MetaCyc_GJ81_530_MONOMER | -
MNXR32635_i: L-Alanine:2-oxoglutarate aminotransferase | pyruvate + L-glutamate <-> 2-oxoglutarate + L-alanine zwitterion | intracellular | 2.6.1.2 | SPy_1779 or MetaCyc_GJ81_1467_MONOMER | -
MNXR3464_i: (S)-malate:NAD+ oxidoreductase | H(+) + NADH(2-) + oxaloacetate <-> NAD(+) + (S)-malate | intracellular | 1.1.1.299, 1.1.1.37, 1.1.1.38 | MetaCyc_GJ81_954_MONOMER | -
MNXR39683_i: D-Fructose-1,6-bisphosphate 1-phosphohydrolase | H2O + D-fructofuranose 1,6-bisphosphate(4-) <-> beta-D-fructofuranose 6-phosphate(2-) + phosphate | intracellular | 3.1.3.11 | SPy_1283 | -
MNXR2186_i: Sedoheptulose 1,7-bisphosphate D-glyceraldehyde-3-phosphate-lyase | D-erythrose 4-phosphate(2-) + glycerone phosphate <-> sedoheptulose 1,7-bisphosphate(4-) | intracellular | 4.1.2.-, 4.1.2.13 | SPy_1889 | -
MNXR4189_i: ATP:3-phospho-D-glycerate 1-phosphotransferase | 3-phosphonato-D-glyceroyl phosphate(4-) + ADP <-> 3-phospho-D-glycerate + ATP | intracellular | 2.7.2.3 | SPy_1881 or MetaCyc_GJ81_1546_MONOMER | -